Cardiolipin Biosynthesis CL(13:0/14:0/i-17:0/i-20:0) (SMP0225808)

Organism: Homo sapiens
Category: Metabolite Pathway / Metabolic

Summary
Cardiolipin (CL) is an important component of the inner mitochondrial membrane where it constitutes about 20% of the total lipid composition. It is essential for the optimal function of numerous enzymes that are involved in mitochondrial energy metabolism (Wikipedia). Cardiolipin biosynthesis occurs mainly in the mitochondria, but there also exists an alternative synthesis route for CDP-diacylglycerol that takes place in the endoplasmic reticulum. This second route may supplement this pathway. All membrane-localized enzymes are coloured dark green in the image. First, dihydroxyacetone phosphate (or glycerone phosphate) from glycolysis is used by the cytosolic enzyme glycerol-3-phosphate dehydrogenase [NAD(+)] to synthesize sn-glycerol 3-phosphate. Second, the mitochondrial outer membrane enzyme glycerol-3-phosphate acyltransferase esterifies an acyl-group to the sn-1 position of sn-glycerol 3-phosphate to form 1-acyl-sn-glycerol 3-phosphate (lysophosphatidic acid or LPA). Third, the enzyme 1-acyl-sn-glycerol-3-phosphate acyltransferase converts LPA into phosphatidic acid (PA or 1,2-diacyl-sn-glycerol 3-phosphate) by esterifying an acyl-group to the sn-2 position of the glycerol backbone. PA is then transferred to the inner mitochondrial membrane to continue cardiolipin synthesis. Fourth, magnesium-dependent phosphatidate cytidylyltransferase catalyzes the conversion of PA into CDP-diacylglycerol. Fifth, CDP-diacylglycerol--glycerol-3-phosphate 3-phosphatidyltransferase synthesizes phosphatidylglycerophosphate (PGP). Sixth, phosphatidylglycerophosphatase and protein-tyrosine phosphatase dephosphorylates PGP to form phosphatidylglycerol (PG). Last, cardiolipin synthase catalyzes the synthesis of cardiolipin by transferring a phosphatidyl group from a second CDP-diacylglycerol to PG. It requires a divalent metal cation cofactor.

Proteins
Glycerol-3-phosphate dehydrogenase [NAD(+)], cytoplasmic (GPD1, P21695); 1-Acyl-sn-glycerol-3-phosphate acyltransferase epsilon (AGPAT5, Q9NUQ2); Phosphatidate cytidylyltransferase 2 (CDS2, O95674); CDP-diacylglycerol--glycerol-3-phosphate 3-phosphatidyltransferase, mitochondrial (PGS1, Q32NB8); Phosphatidylglycerophosphatase and protein-tyrosine phosphatase 1 (PTPMT1, Q8WUK0); Cardiolipin synthase (CRLS1, Q9UJA2); Glycerol-3-phosphate acyltransferase

Genes in the diagram
GPAM

Metabolites
CDP-DG(i-17:0/i-20:0); Coenzyme A; Cytidine monophosphate; Cytidine triphosphate; Dihydroxyacetone phosphate; Glycerol 3-phosphate; Hydrogen Ion; NAD; NADH; PG(16:0/16:0); Phosphate; Pyrophosphate; Tetradecanoyl-CoA ; Tridecanoyl-CoA; Water

Reactions among these elements
1. Dihydroxyacetone phosphate + NADH => Glycerol 3-phosphate + NAD; catalysed by Glycerol-3-phosphate dehydrogenase [NAD(+)], cytoplasmic (GPD1)

References
PMID 16678169, PMID 21173190, PMID 22409430, PMID 16460752, PMID 24549054, PMID 7772607, PMID 14702039, PMID 17974005